Pathway: Nitrogen cycle - Aspergillus fischeri
KEGG pathway nfi01310
Organism: Aspergillus fischeri (Eukaryotes > Fungi > Ascomycetes > Eurotiomycetes)
The steps and any description are KEGG's general ones. This genome's genes are matched to them by orthology.
Class: Pathway map

[Assimilatory nitrate reduction, nitrate => ammonia (module M00531, complete in this genome)]
1. Nitrate => Nitrite. Nitrite + NAD+ + H2O <=> Nitrate + NADH + H+ (R00794, EC 1.7.1.1, 1.7.1.2). Catalysed by nitrate reductase (NAD(P)H): NFIA_012730, NFIA_076810. Alternatively: Nitrite + NADP+ + H2O <=> Nitrate + NADPH + H+ (R00796, EC 1.7.1.2, 1.7.1.3). Catalysed by nitrate reductase (NAD(P)H): NFIA_012730, NFIA_076810.
2. Nitrite => Ammonia. Ammonia + 3 NAD+ + 2 H2O <=> Nitrite + 3 NADH + 3 H+ (R00787, EC 1.7.1.4). Catalysed by nitrite reductase (NAD(P)H): NFIA_012720. Alternatively: Ammonia + 3 NADP+ + 2 H2O <=> Nitrite + 3 NADPH + 3 H+ (R00789, EC 1.7.1.4). Catalysed by nitrite reductase (NAD(P)H): NFIA_012720.

[Modules complete in this genome]
Assimilatory nitrate reduction, nitrate => ammonia (M00531)
